Brevundimonas-naejangsanensis (paromita98/RECONSTRUCTION-OF-GENOME-SCALE-METABOLIC-MODEL): S-adenosyl-L-methionine salvage I
Organism: Brevundimonas naejangsanensis
4 reactions and 1 gene.

reaction | equation | compartment | EC | gene rule | PMID
5-Methyltetrahydropteroyltri-L-glutamate:L-homocysteine S-methyltransferase | Homocysteine + 5-Methyltetrahydropteroyltri-L-glutamate -> L-Methionine + Tetrahydropteroyltri-L-glutamate | cytosol | 2.1.1.14 | - | -
ATP:L-methionine S-adenosyltransferase | H2O + ATP + L-Methionine -> PPi + Phosphate + H+ + S-Adenosyl-L-methionine | cytosol | 2.5.1.6, 2.4.2.13 | NZ_CP032707_1_1150919_1149735 | -
5-methyltetrahydropteroyltri-L-glutamate:L-selenohomocysteine Se-methyltransferase | 5-Methyltetrahydropteroyltri-L-glutamate + Selenohomocysteine <-> Tetrahydropteroyltri-L-glutamate + Selenomethionine | cytosol | 2.1.1.14 | - | -
ATP:L-selenomethione S-adenosyltransferase | H2O + ATP + Selenomethionine -> PPi + Phosphate + H+ + Se-Adenosylselenomethionine | cytosol | 2.5.1.6, 2.4.2.13 | NZ_CP032707_1_1150919_1149735 | -